Pathway: Metabolic pathways - Providencia rustigianii (part 1 of 8)
KEGG pathway prj01100
Organism: Providencia rustigianii (Prokaryotes > Bacteria > Enterobacteria > Providencia)
Derived from the reference map by orthology, which does not show that the pathway is active here.
Class: Pathway map

## Fatty acid biosynthesis, elongation (module M00083, complete in this genome)
1) Acetyl-[acyl-carrier protein] + Malonyl-[acyl-carrier protein] <=> Acetoacetyl-[acp]. Acetyl-[acyl-carrier protein] + Malonyl-[acyl-carrier protein] <=> Acetoacetyl-[acp] + CO2 + Acyl-carrier protein (R04355, EC 2.3.1.179, 2.3.1.41). Catalysed by 3-oxoacyl-[acyl-carrier-protein] synthase I: fabB (NCTC6933_02381); 3-oxoacyl-[acyl-carrier-protein] synthase II: fabF (NCTC6933_02204).
2) Acetoacetyl-[acp] <=> (3R)-3-Hydroxybutanoyl-[acyl-carrier protein]. (3R)-3-Hydroxybutanoyl-[acyl-carrier protein] + NADP+ <=> Acetoacetyl-[acp] + NADPH + H+ (R04533, EC 1.1.1.100). Catalysed by 3-oxoacyl-[acyl-carrier protein] reductase: fabG_2 (NCTC6933_02206).
3) (3R)-3-Hydroxybutanoyl-[acyl-carrier protein] <=> But-2-enoyl-[acyl-carrier protein]. (3R)-3-Hydroxybutanoyl-[acyl-carrier protein] <=> But-2-enoyl-[acyl-carrier protein] + H2O (R04428, EC 4.2.1.59). Catalysed by 3-hydroxyacyl-[acyl-carrier protein] dehydratase / trans-2-decenoyl-[acyl-carrier protein] isomerase: fabA (NCTC6933_01358); 3-hydroxyacyl-[acyl-carrier-protein] dehydratase: fabZ_1 (NCTC6933_03145).
4) But-2-enoyl-[acyl-carrier protein] <=> Butyryl-[acp]. Butyryl-[acp] + NAD+ <=> But-2-enoyl-[acyl-carrier protein] + NADH + H+ (R04429, EC 1.3.1.9). Catalysed by enoyl-[acyl-carrier protein] reductase / trans-2-enoyl-CoA reductase (NAD+): NCTC6933_01587.
5) Butyryl-[acp] + Malonyl-[acyl-carrier protein] <=> 3-Oxohexanoyl-[acp]. Butyryl-[acp] + Malonyl-[acyl-carrier protein] <=> 3-Oxohexanoyl-[acp] + CO2 + Acyl-carrier protein (R04952, EC 2.3.1.179, 2.3.1.41). Catalysed by 3-oxoacyl-[acyl-carrier-protein] synthase I: fabB; 3-oxoacyl-[acyl-carrier-protein] synthase II: fabF.
6) 3-Oxohexanoyl-[acp] <=> (3R)-3-Hydroxyhexanoyl-[acyl-carrier protein]. (3R)-3-Hydroxyhexanoyl-[acyl-carrier protein] + NADP+ <=> 3-Oxohexanoyl-[acp] + NADPH + H+ (R04953, EC 1.1.1.100). Catalysed by 3-oxoacyl-[acyl-carrier protein] reductase: fabG_2.
7) (3R)-3-Hydroxyhexanoyl-[acyl-carrier protein] <=> trans-Hex-2-enoyl-[acp]. (3R)-3-Hydroxyhexanoyl-[acyl-carrier protein] <=> trans-Hex-2-enoyl-[acp] + H2O (R04954, EC 4.2.1.59). Catalysed by 3-hydroxyacyl-[acyl-carrier protein] dehydratase / trans-2-decenoyl-[acyl-carrier protein] isomerase: fabA; 3-hydroxyacyl-[acyl-carrier-protein] dehydratase: fabZ_1.
8) trans-Hex-2-enoyl-[acp] <=> Hexanoyl-[acp]. Hexanoyl-[acp] + NAD+ <=> trans-Hex-2-enoyl-[acp] + NADH + H+ (R04955, EC 1.3.1.9). Catalysed by enoyl-[acyl-carrier protein] reductase / trans-2-enoyl-CoA reductase (NAD+): NCTC6933_01587.
9) Hexanoyl-[acp] + Malonyl-[acyl-carrier protein] <=> 3-Oxooctanoyl-[acp]. Hexanoyl-[acp] + Malonyl-[acyl-carrier protein] <=> 3-Oxooctanoyl-[acp] + CO2 + Acyl-carrier protein (R04957, EC 2.3.1.179, 2.3.1.41). Catalysed by 3-oxoacyl-[acyl-carrier-protein] synthase I: fabB; 3-oxoacyl-[acyl-carrier-protein] synthase II: fabF.
10) 3-Oxooctanoyl-[acp] <=> (3R)-3-Hydroxyoctanoyl-[acyl-carrier protein]. (3R)-3-Hydroxyoctanoyl-[acyl-carrier protein] + NADP+ <=> 3-Oxooctanoyl-[acp] + NADPH + H+ (R04536, EC 1.1.1.100). Catalysed by 3-oxoacyl-[acyl-carrier protein] reductase: fabG_2.
11) (3R)-3-Hydroxyoctanoyl-[acyl-carrier protein] <=> trans-Oct-2-enoyl-[acp]. (3R)-3-Hydroxyoctanoyl-[acyl-carrier protein] <=> trans-Oct-2-enoyl-[acp] + H2O (R04537, EC 4.2.1.59). Catalysed by 3-hydroxyacyl-[acyl-carrier protein] dehydratase / trans-2-decenoyl-[acyl-carrier protein] isomerase: fabA; 3-hydroxyacyl-[acyl-carrier-protein] dehydratase: fabZ_1.
12) trans-Oct-2-enoyl-[acp] <=> Octanoyl-[acp]. Octanoyl-[acp] + NAD+ <=> trans-Oct-2-enoyl-[acp] + NADH + H+ (R04958, EC 1.3.1.9). Catalysed by enoyl-[acyl-carrier protein] reductase / trans-2-enoyl-CoA reductase (NAD+): NCTC6933_01587.
13) Octanoyl-[acp] + Malonyl-[acyl-carrier protein] <=> 3-Oxodecanoyl-[acp]. Octanoyl-[acp] + Malonyl-[acyl-carrier protein] <=> 3-Oxodecanoyl-[acp] + CO2 + Acyl-carrier protein (R04960, EC 2.3.1.179, 2.3.1.41). Catalysed by 3-oxoacyl-[acyl-carrier-protein] synthase I: fabB; 3-oxoacyl-[acyl-carrier-protein] synthase II: fabF.
14) 3-Oxodecanoyl-[acp] <=> (3R)-3-Hydroxydecanoyl-[acyl-carrier protein]. (3R)-3-Hydroxydecanoyl-[acyl-carrier protein] + NADP+ <=> 3-Oxodecanoyl-[acp] + NADPH (R04534, EC 1.1.1.100). Catalysed by 3-oxoacyl-[acyl-carrier protein] reductase: fabG_2.
15) (3R)-3-Hydroxydecanoyl-[acyl-carrier protein] <=> trans-Dec-2-enoyl-[acp]. (3R)-3-Hydroxydecanoyl-[acyl-carrier protein] <=> trans-Dec-2-enoyl-[acp] + H2O (R04535, EC 4.2.1.59). Catalysed by 3-hydroxyacyl-[acyl-carrier protein] dehydratase / trans-2-decenoyl-[acyl-carrier protein] isomerase: fabA; 3-hydroxyacyl-[acyl-carrier-protein] dehydratase: fabZ_1.
16) trans-Dec-2-enoyl-[acp] <=> Decanoyl-[acp]. Decanoyl-[acp] + NAD+ <=> trans-Dec-2-enoyl-[acp] + NADH + H+ (R04961, EC 1.3.1.9). Catalysed by enoyl-[acyl-carrier protein] reductase / trans-2-enoyl-CoA reductase (NAD+): NCTC6933_01587.
17) Decanoyl-[acp] + Malonyl-[acyl-carrier protein] <=> 3-Oxododecanoyl-[acp]. Decanoyl-[acp] + Malonyl-[acyl-carrier protein] <=> 3-Oxododecanoyl-[acp] + CO2 + Acyl-carrier protein (R04963, EC 2.3.1.179, 2.3.1.41). Catalysed by 3-oxoacyl-[acyl-carrier-protein] synthase I: fabB; 3-oxoacyl-[acyl-carrier-protein] synthase II: fabF.
18) 3-Oxododecanoyl-[acp] <=> (3R)-3-Hydroxydodecanoyl-[acyl-carrier protein]. (3R)-3-Hydroxydodecanoyl-[acyl-carrier protein] + NADP+ <=> 3-Oxododecanoyl-[acp] + NADPH + H+ (R04964, EC 1.1.1.100). Catalysed by 3-oxoacyl-[acyl-carrier protein] reductase: fabG_2.
19) (3R)-3-Hydroxydodecanoyl-[acyl-carrier protein] <=> trans-Dodec-2-enoyl-[acp]. (3R)-3-Hydroxydodecanoyl-[acyl-carrier protein] <=> trans-Dodec-2-enoyl-[acp] + H2O (R04965, EC 4.2.1.59). Catalysed by 3-hydroxyacyl-[acyl-carrier protein] dehydratase / trans-2-decenoyl-[acyl-carrier protein] isomerase: fabA; 3-hydroxyacyl-[acyl-carrier-protein] dehydratase: fabZ_1.
20) trans-Dodec-2-enoyl-[acp] <=> Dodecanoyl-[acyl-carrier protein]. Dodecanoyl-[acyl-carrier protein] + NAD+ <=> trans-Dodec-2-enoyl-[acp] + NADH + H+ (R04724, EC 1.3.1.9). Catalysed by enoyl-[acyl-carrier protein] reductase / trans-2-enoyl-CoA reductase (NAD+): NCTC6933_01587.
21) Dodecanoyl-[acyl-carrier protein] + Malonyl-[acyl-carrier protein] <=> 3-Oxotetradecanoyl-[acp]. Dodecanoyl-[acyl-carrier protein] + Malonyl-[acyl-carrier protein] <=> 3-Oxotetradecanoyl-[acp] + CO2 + Acyl-carrier protein (R04726, EC 2.3.1.179, 2.3.1.41). Catalysed by 3-oxoacyl-[acyl-carrier-protein] synthase I: fabB; 3-oxoacyl-[acyl-carrier-protein] synthase II: fabF.
22) 3-Oxotetradecanoyl-[acp] <=> (3R)-3-Hydroxytetradecanoyl-[acyl-carrier protein]. (3R)-3-Hydroxytetradecanoyl-[acyl-carrier protein] + NADP+ <=> 3-Oxotetradecanoyl-[acp] + NADPH + H+ (R04566, EC 1.1.1.100). Catalysed by 3-oxoacyl-[acyl-carrier protein] reductase: fabG_2.
23) (3R)-3-Hydroxytetradecanoyl-[acyl-carrier protein] <=> trans-Tetradec-2-enoyl-[acp]. (3R)-3-Hydroxytetradecanoyl-[acyl-carrier protein] <=> trans-Tetradec-2-enoyl-[acp] + H2O (R04568, EC 4.2.1.59). Catalysed by 3-hydroxyacyl-[acyl-carrier protein] dehydratase / trans-2-decenoyl-[acyl-carrier protein] isomerase: fabA; 3-hydroxyacyl-[acyl-carrier-protein] dehydratase: fabZ_1.
24) trans-Tetradec-2-enoyl-[acp] <=> Tetradecanoyl-[acp]. Tetradecanoyl-[acp] + NAD+ <=> trans-Tetradec-2-enoyl-[acp] + NADH + H+ (R04966, EC 1.3.1.9). Catalysed by enoyl-[acyl-carrier protein] reductase / trans-2-enoyl-CoA reductase (NAD+): NCTC6933_01587.
25) Tetradecanoyl-[acp] + Malonyl-[acyl-carrier protein] <=> 3-Oxohexadecanoyl-[acp]. Tetradecanoyl-[acp] + Malonyl-[acyl-carrier protein] <=> 3-Oxohexadecanoyl-[acp] + CO2 + Acyl-carrier protein (R04968, EC 2.3.1.179, 2.3.1.41). Catalysed by 3-oxoacyl-[acyl-carrier-protein] synthase I: fabB; 3-oxoacyl-[acyl-carrier-protein] synthase II: fabF.
26) 3-Oxohexadecanoyl-[acp] <=> (3R)-3-Hydroxypalmitoyl-[acyl-carrier protein]. (3R)-3-Hydroxypalmitoyl-[acyl-carrier protein] + NADP+ <=> 3-Oxohexadecanoyl-[acp] + NADPH + H+ (R04543, EC 1.1.1.100). Catalysed by 3-oxoacyl-[acyl-carrier protein] reductase: fabG_2.
27) (3R)-3-Hydroxypalmitoyl-[acyl-carrier protein] <=> trans-Hexadec-2-enoyl-[acp]. (3R)-3-Hydroxypalmitoyl-[acyl-carrier protein] <=> trans-Hexadec-2-enoyl-[acp] + H2O (R04544, EC 4.2.1.59). Catalysed by 3-hydroxyacyl-[acyl-carrier protein] dehydratase / trans-2-decenoyl-[acyl-carrier protein] isomerase: fabA; 3-hydroxyacyl-[acyl-carrier-protein] dehydratase: fabZ_1.
28) trans-Hexadec-2-enoyl-[acp] <=> Hexadecanoyl-[acp]. Hexadecanoyl-[acp] + NAD+ <=> trans-Hexadec-2-enoyl-[acp] + NADH + H+ (R04969, EC 1.3.1.9). Catalysed by enoyl-[acyl-carrier protein] reductase / trans-2-enoyl-CoA reductase (NAD+): NCTC6933_01587.

## beta-Oxidation (module M00087, complete in this genome)
1) Palmitoyl-CoA <=> trans-Hexadec-2-enoyl-CoA. Palmitoyl-CoA + FAD <=> trans-Hexadec-2-enoyl-CoA + FADH2 (R01279, EC 1.3.99.-). Catalysed by acyl-CoA dehydrogenase: NCTC6933_00959.
2) trans-Hexadec-2-enoyl-CoA <=> (S)-3-Hydroxyhexadecanoyl-CoA. (S)-3-Hydroxyhexadecanoyl-CoA <=> trans-Hexadec-2-enoyl-CoA + H2O (R04738, EC 4.2.1.17). Catalysed by enoyl-CoA hydratase: echA8_2 (NCTC6933_00255); 3-hydroxyacyl-CoA dehydrogenase / enoyl-CoA hydratase / 3-hydroxybutyryl-CoA epimerase: fadJ (NCTC6933_02403); 3-hydroxyacyl-CoA dehydrogenase / enoyl-CoA hydratase / 3-hydroxybutyryl-CoA epimerase / enoyl-CoA isomerase: fadB (NCTC6933_00648).
3) (S)-3-Hydroxyhexadecanoyl-CoA <=> 3-Oxopalmitoyl-CoA. (S)-3-Hydroxyhexadecanoyl-CoA + NAD+ <=> 3-Oxopalmitoyl-CoA + NADH + H+ (R04737, EC 1.1.1.35). Catalysed by 3-hydroxyacyl-CoA dehydrogenase / enoyl-CoA hydratase / 3-hydroxybutyryl-CoA epimerase: fadJ; 3-hydroxyacyl-CoA dehydrogenase / enoyl-CoA hydratase / 3-hydroxybutyryl-CoA epimerase / enoyl-CoA isomerase: fadB.
4) 3-Oxopalmitoyl-CoA <=> Tetradecanoyl-CoA + Acetyl-CoA. Tetradecanoyl-CoA + Acetyl-CoA <=> CoA + 3-Oxopalmitoyl-CoA (R03991, EC 2.3.1.16). Catalysed by acetyl-CoA acyltransferase: fadA (NCTC6933_00647), fadI (NCTC6933_02404).
5) Tetradecanoyl-CoA <=> trans-Tetradec-2-enoyl-CoA. Tetradecanoyl-CoA + FAD <=> trans-Tetradec-2-enoyl-CoA + FADH2 (R03990, EC 1.3.99.-). Catalysed by acyl-CoA dehydrogenase: NCTC6933_00959.
6) trans-Tetradec-2-enoyl-CoA <=> (S)-3-Hydroxytetradecanoyl-CoA. (S)-3-Hydroxytetradecanoyl-CoA <=> trans-Tetradec-2-enoyl-CoA + H2O (R04740, EC 4.2.1.17). Catalysed by enoyl-CoA hydratase: echA8_2; 3-hydroxyacyl-CoA dehydrogenase / enoyl-CoA hydratase / 3-hydroxybutyryl-CoA epimerase: fadJ; 3-hydroxyacyl-CoA dehydrogenase / enoyl-CoA hydratase / 3-hydroxybutyryl-CoA epimerase / enoyl-CoA isomerase: fadB.
7) (S)-3-Hydroxytetradecanoyl-CoA <=> 3-Oxotetradecanoyl-CoA. (S)-3-Hydroxytetradecanoyl-CoA + NAD+ <=> 3-Oxotetradecanoyl-CoA + NADH (R04739, EC 1.1.1.35). Catalysed by 3-hydroxyacyl-CoA dehydrogenase / enoyl-CoA hydratase / 3-hydroxybutyryl-CoA epimerase: fadJ; 3-hydroxyacyl-CoA dehydrogenase / enoyl-CoA hydratase / 3-hydroxybutyryl-CoA epimerase / enoyl-CoA isomerase: fadB.
8) 3-Oxotetradecanoyl-CoA <=> Lauroyl-CoA + Acetyl-CoA. Lauroyl-CoA + Acetyl-CoA <=> CoA + 3-Oxotetradecanoyl-CoA (R03858, EC 2.3.1.16). Catalysed by acetyl-CoA acyltransferase: fadA, fadI.
9) Lauroyl-CoA <=> 2-trans-Dodecenoyl-CoA. Lauroyl-CoA + FAD <=> 2-trans-Dodecenoyl-CoA + FADH2 (R03857, EC 1.3.99.-). Catalysed by acyl-CoA dehydrogenase: NCTC6933_00959.
10) 2-trans-Dodecenoyl-CoA <=> (S)-3-Hydroxydodecanoyl-CoA. (S)-3-Hydroxydodecanoyl-CoA <=> 2-trans-Dodecenoyl-CoA + H2O (R04170, EC 4.2.1.17). Catalysed by enoyl-CoA hydratase: echA8_2; 3-hydroxyacyl-CoA dehydrogenase / enoyl-CoA hydratase / 3-hydroxybutyryl-CoA epimerase: fadJ; 3-hydroxyacyl-CoA dehydrogenase / enoyl-CoA hydratase / 3-hydroxybutyryl-CoA epimerase / enoyl-CoA isomerase: fadB.
11) (S)-3-Hydroxydodecanoyl-CoA <=> 3-Oxododecanoyl-CoA. (S)-3-Hydroxydodecanoyl-CoA + NAD+ <=> 3-Oxododecanoyl-CoA + NADH + H+ (R04741, EC 1.1.1.35). Catalysed by 3-hydroxyacyl-CoA dehydrogenase / enoyl-CoA hydratase / 3-hydroxybutyryl-CoA epimerase: fadJ; 3-hydroxyacyl-CoA dehydrogenase / enoyl-CoA hydratase / 3-hydroxybutyryl-CoA epimerase / enoyl-CoA isomerase: fadB.
12) 3-Oxododecanoyl-CoA <=> Decanoyl-CoA + Acetyl-CoA. Decanoyl-CoA + Acetyl-CoA <=> CoA + 3-Oxododecanoyl-CoA (R04742, EC 2.3.1.16). Catalysed by acetyl-CoA acyltransferase: fadA, fadI.
13) Decanoyl-CoA <=> trans-Dec-2-enoyl-CoA. Decanoyl-CoA + FAD <=> trans-Dec-2-enoyl-CoA + FADH2 (R04754, EC 1.3.99.-). Catalysed by acyl-CoA dehydrogenase: NCTC6933_00959.
14) trans-Dec-2-enoyl-CoA <=> (S)-Hydroxydecanoyl-CoA. (S)-Hydroxydecanoyl-CoA <=> trans-Dec-2-enoyl-CoA + H2O (R04744, EC 4.2.1.17). Catalysed by enoyl-CoA hydratase: echA8_2; 3-hydroxyacyl-CoA dehydrogenase / enoyl-CoA hydratase / 3-hydroxybutyryl-CoA epimerase: fadJ; 3-hydroxyacyl-CoA dehydrogenase / enoyl-CoA hydratase / 3-hydroxybutyryl-CoA epimerase / enoyl-CoA isomerase: fadB.
15) (S)-Hydroxydecanoyl-CoA <=> 3-Oxodecanoyl-CoA. Reaction R04743. No gene is listed for this step.
16) 3-Oxodecanoyl-CoA <=> Octanoyl-CoA + Acetyl-CoA. Octanoyl-CoA + Acetyl-CoA <=> CoA + 3-Oxodecanoyl-CoA (R03778, EC 2.3.1.16). Catalysed by acetyl-CoA acyltransferase: fadA, fadI.
17) Octanoyl-CoA <=> trans-Oct-2-enoyl-CoA. Octanoyl-CoA + FAD <=> trans-Oct-2-enoyl-CoA + FADH2 (R03777, EC 1.3.99.-). Catalysed by acyl-CoA dehydrogenase: NCTC6933_00959.
18) trans-Oct-2-enoyl-CoA <=> (S)-3-Hydroxyoctanoyl-CoA. (S)-3-Hydroxyoctanoyl-CoA <=> trans-Oct-2-enoyl-CoA + H2O (R04746, EC 4.2.1.17). Catalysed by enoyl-CoA hydratase: echA8_2; 3-hydroxyacyl-CoA dehydrogenase / enoyl-CoA hydratase / 3-hydroxybutyryl-CoA epimerase: fadJ; 3-hydroxyacyl-CoA dehydrogenase / enoyl-CoA hydratase / 3-hydroxybutyryl-CoA epimerase / enoyl-CoA isomerase: fadB.
19) (S)-3-Hydroxyoctanoyl-CoA <=> 3-Oxooctanoyl-CoA. (S)-3-Hydroxyoctanoyl-CoA + NAD+ <=> 3-Oxooctanoyl-CoA + NADH + H+ (R04745, EC 1.1.1.35). Catalysed by 3-hydroxyacyl-CoA dehydrogenase / enoyl-CoA hydratase / 3-hydroxybutyryl-CoA epimerase: fadJ; 3-hydroxyacyl-CoA dehydrogenase / enoyl-CoA hydratase / 3-hydroxybutyryl-CoA epimerase / enoyl-CoA isomerase: fadB.
20) 3-Oxooctanoyl-CoA <=> Hexanoyl-CoA + Acetyl-CoA. Hexanoyl-CoA + Acetyl-CoA <=> CoA + 3-Oxooctanoyl-CoA (R04747, EC 2.3.1.16). Catalysed by acetyl-CoA acyltransferase: fadA, fadI.
21) Hexanoyl-CoA <=> trans-Hex-2-enoyl-CoA. Hexanoyl-CoA + FAD <=> trans-Hex-2-enoyl-CoA + FADH2 (R04751, EC 1.3.99.-). Catalysed by acyl-CoA dehydrogenase: NCTC6933_00959.
22) trans-Hex-2-enoyl-CoA <=> (S)-Hydroxyhexanoyl-CoA. (S)-Hydroxyhexanoyl-CoA <=> trans-Hex-2-enoyl-CoA + H2O (R04749, EC 4.2.1.17). Catalysed by enoyl-CoA hydratase: echA8_2; 3-hydroxyacyl-CoA dehydrogenase / enoyl-CoA hydratase / 3-hydroxybutyryl-CoA epimerase: fadJ; 3-hydroxyacyl-CoA dehydrogenase / enoyl-CoA hydratase / 3-hydroxybutyryl-CoA epimerase / enoyl-CoA isomerase: fadB.
23) (S)-Hydroxyhexanoyl-CoA <=> 3-Oxohexanoyl-CoA. (S)-Hydroxyhexanoyl-CoA + NAD+ <=> 3-Oxohexanoyl-CoA + NADH + H+ (R04748, EC 1.1.1.35). Catalysed by 3-hydroxyacyl-CoA dehydrogenase / enoyl-CoA hydratase / 3-hydroxybutyryl-CoA epimerase: fadJ; 3-hydroxyacyl-CoA dehydrogenase / enoyl-CoA hydratase / 3-hydroxybutyryl-CoA epimerase / enoyl-CoA isomerase: fadB.
24) 3-Oxohexanoyl-CoA <=> Butanoyl-CoA + Acetyl-CoA. Acetyl-CoA + Butanoyl-CoA <=> CoA + 3-Oxohexanoyl-CoA (R01177, EC 2.3.1.16). Catalysed by acetyl-CoA acyltransferase: fadA, fadI.
25) Butanoyl-CoA <=> Crotonoyl-CoA. Butanoyl-CoA + FAD <=> FADH2 + Crotonoyl-CoA (R01175, EC 1.3.99.-). Catalysed by acyl-CoA dehydrogenase: NCTC6933_00959.
26) Crotonoyl-CoA <=> (S)-3-Hydroxybutanoyl-CoA. (S)-3-Hydroxybutanoyl-CoA <=> Crotonoyl-CoA + H2O (R03026, EC 4.2.1.17). Catalysed by enoyl-CoA hydratase: echA8_2; 3-hydroxyacyl-CoA dehydrogenase / enoyl-CoA hydratase / 3-hydroxybutyryl-CoA epimerase: fadJ; 3-hydroxyacyl-CoA dehydrogenase / enoyl-CoA hydratase / 3-hydroxybutyryl-CoA epimerase / enoyl-CoA isomerase: fadB.
27) (S)-3-Hydroxybutanoyl-CoA <=> Acetoacetyl-CoA. (S)-3-Hydroxybutanoyl-CoA + NAD+ <=> Acetoacetyl-CoA + NADH + H+ (R01975, EC 1.1.1.35). Catalysed by 3-hydroxyacyl-CoA dehydrogenase / enoyl-CoA hydratase / 3-hydroxybutyryl-CoA epimerase: fadJ; 3-hydroxyacyl-CoA dehydrogenase / enoyl-CoA hydratase / 3-hydroxybutyryl-CoA epimerase / enoyl-CoA isomerase: fadB.
28) Acetoacetyl-CoA <=> Acetyl-CoA. 2 Acetyl-CoA <=> CoA + Acetoacetyl-CoA (R00238, EC 2.3.1.16). Catalysed by acetyl-CoA acyltransferase: fadA, fadI.

## Tetrahydrofolate biosynthesis, GTP => THF (module M00126, complete in this genome)
1) GTP <=> Formamidopyrimidine nucleoside triphosphate. GTP + H2O <=> Formamidopyrimidine nucleoside triphosphate (R00428, EC 3.5.4.16). Catalysed by GTP cyclohydrolase IA: folE (NCTC6933_01212).
2) Formamidopyrimidine nucleoside triphosphate <=> 2,5-Diaminopyrimidine nucleoside triphosphate. Formamidopyrimidine nucleoside triphosphate + H2O <=> 2,5-Diaminopyrimidine nucleoside triphosphate + Formate (R05046, EC 3.5.4.16). Catalysed by GTP cyclohydrolase IA: folE.
3) 2,5-Diaminopyrimidine nucleoside triphosphate <=> 2,5-Diamino-6-(5'-triphosphoryl-3',4'-trihydroxy-2'-oxopentyl)-amino-4-oxopyrimidine (R05048, EC 3.5.4.16). Catalysed by GTP cyclohydrolase IA: folE.
4) 2,5-Diamino-6-(5'-triphosphoryl-3',4'-trihydroxy-2'-oxopentyl)-amino-4-oxopyrimidine <=> 7,8-Dihydroneopterin 3'-triphosphate. 7,8-Dihydroneopterin 3'-triphosphate + H2O <=> 2,5-Diamino-6-(5'-triphosphoryl-3',4'-trihydroxy-2'-oxopentyl)-amino-4-oxopyrimidine (R04639, EC 3.5.4.16). Catalysed by GTP cyclohydrolase IA: folE.
5) 7,8-Dihydroneopterin 3'-triphosphate <=> Dihydroneopterin phosphate. 7,8-Dihydroneopterin 3'-triphosphate + H2O <=> Dihydroneopterin phosphate + Diphosphate (R04638, EC 3.6.1.67). Catalysed by dihydroneopterin triphosphate diphosphatase: nudB (NCTC6933_01795).
6) Dihydroneopterin phosphate <=> 7,8-Dihydroneopterin. Reaction R04621. No gene is listed for this step.
  Alternative to steps 5-6: 7,8-Dihydroneopterin 3'-triphosphate <=> 7,8-Dihydroneopterin. 7,8-Dihydroneopterin 3'-triphosphate + 3 H2O <=> 7,8-Dihydroneopterin + 3 Orthophosphate (R04620, EC 3.1.3.1). Catalysed by alkaline phosphatase: phoA (NCTC6933_00672).
7) 7,8-Dihydroneopterin <=> 6-(Hydroxymethyl)-7,8-dihydropterin. 7,8-Dihydroneopterin <=> Glycolaldehyde + 6-(Hydroxymethyl)-7,8-dihydropterin (R03504, EC 4.1.2.25). Catalysed by 7,8-dihydroneopterin aldolase/epimerase/oxygenase: folB (NCTC6933_03235).
8) 6-(Hydroxymethyl)-7,8-dihydropterin <=> 6-Hydroxymethyl-7,8-dihydropterin diphosphate. ATP + 6-(Hydroxymethyl)-7,8-dihydropterin <=> AMP + 6-Hydroxymethyl-7,8-dihydropterin diphosphate (R03503, EC 2.7.6.3). Catalysed by 2-amino-4-hydroxy-6-hydroxymethyldihydropteridine diphosphokinase: folK (NCTC6933_03009).
9) From the product of step 7: 6-(Hydroxymethyl)-7,8-dihydropterin <=> Dihydropteroate. 6-(Hydroxymethyl)-7,8-dihydropterin + 4-Aminobenzoate <=> Dihydropteroate + H2O (R03066, EC 2.5.1.15). Catalysed by dihydropteroate synthase: folP (NCTC6933_03638).
10) From the product of step 8: 6-Hydroxymethyl-7,8-dihydropterin diphosphate <=> Dihydropteroate. 6-Hydroxymethyl-7,8-dihydropterin diphosphate + 4-Aminobenzoate <=> Diphosphate + Dihydropteroate (R03067, EC 2.5.1.15). Catalysed by dihydropteroate synthase: folP.
11) Dihydropteroate <=> Dihydrofolate. ATP + Dihydropteroate + L-Glutamate <=> ADP + Orthophosphate + Dihydrofolate (R02237, EC 6.3.2.12, 6.3.2.17). Catalysed by dihydrofolate synthase / folylpolyglutamate synthase: folC (NCTC6933_02362).
12) Dihydrofolate <=> Tetrahydrofolate. Tetrahydrofolate + NAD+ <=> Dihydrofolate + NADH + H+ (R00936, EC 1.5.1.3). Catalysed by dihydrofolate reductase: folA (NCTC6933_03211). Alternatively: Tetrahydrofolate + NADP+ <=> Dihydrofolate + NADPH + H+ (R00939, EC 1.5.1.3). Catalysed by dihydrofolate reductase: folA.

## Citrate cycle (TCA cycle, Krebs cycle) (module M00009, complete in this genome)
1) Acetyl-CoA + Oxaloacetate <=> Citrate. Citrate + CoA <=> Acetyl-CoA + H2O + Oxaloacetate (R00351, EC 2.3.3.1, 2.3.3.5). Catalysed by citrate synthase: gltA (NCTC6933_01101); 2-methylcitrate synthase: prpC (NCTC6933_02689).
2) Citrate <=> Isocitrate. Citrate <=> cis-Aconitate + H2O (R01325, EC 4.2.1.3). Catalysed by aconitate hydratase: acnA (NCTC6933_01986); aconitate hydratase 2 / 2-methylisocitrate dehydratase: acnB (NCTC6933_02731). Then: Isocitrate <=> cis-Aconitate + H2O (R01900, EC 4.2.1.3). Catalysed by aconitate hydratase: acnA; aconitate hydratase 2 / 2-methylisocitrate dehydratase: acnB. Alternatively: Citrate <=> Isocitrate (R01324, EC 4.2.1.3). Catalysed by aconitate hydratase: acnA; aconitate hydratase 2 / 2-methylisocitrate dehydratase: acnB.
3) Isocitrate <=> 2-Oxoglutarate. Isocitrate + NADP+ <=> Oxalosuccinate + NADPH + H+ (R01899, EC 1.1.1.42). Catalysed by isocitrate dehydrogenase: icd (NCTC6933_02169). Then: Oxalosuccinate <=> 2-Oxoglutarate + CO2 (R00268, EC 1.1.1.42). Catalysed by isocitrate dehydrogenase: icd. Alternatively: Isocitrate + NADP+ <=> 2-Oxoglutarate + CO2 + NADPH + H+ (R00267, EC 1.1.1.42). Catalysed by isocitrate dehydrogenase: icd.
4) 2-Oxoglutarate + Enzyme N6-(lipoyl)lysine => [Dihydrolipoyllysine-residue succinyltransferase] S-succinyldihydrolipoyllysine. 2-Oxoglutarate + Thiamin diphosphate <=> 3-Carboxy-1-hydroxypropyl-ThPP + CO2 (R00621, EC 1.2.4.2). Catalysed by 2-oxoglutarate dehydrogenase E1 component: sucA (NCTC6933_01106). Then: 3-Carboxy-1-hydroxypropyl-ThPP + Enzyme N6-(lipoyl)lysine <=> [Dihydrolipoyllysine-residue succinyltransferase] S-succinyldihydrolipoyllysine + Thiamin diphosphate (R03316, EC 1.2.4.2). Catalysed by 2-oxoglutarate dehydrogenase E1 component: sucA. Alternatively: 2-Oxoglutarate + Enzyme N6-(lipoyl)lysine <=> [Dihydrolipoyllysine-residue succinyltransferase] S-succinyldihydrolipoyllysine + CO2 (R01700, EC 1.2.4.2). Catalysed by 2-oxoglutarate dehydrogenase E1 component: sucA.
5) [Dihydrolipoyllysine-residue succinyltransferase] S-succinyldihydrolipoyllysine => Succinyl-CoA + Enzyme N6-(dihydrolipoyl)lysine. Succinyl-CoA + Enzyme N6-(dihydrolipoyl)lysine <=> CoA + [Dihydrolipoyllysine-residue succinyltransferase] S-succinyldihydrolipoyllysine (R02570, EC 2.3.1.61). Catalysed by 2-oxoglutarate dehydrogenase E2 component (dihydrolipoamide succinyltransferase): sucB (NCTC6933_01107).
6) Enzyme N6-(dihydrolipoyl)lysine <=> Enzyme N6-(lipoyl)lysine. Enzyme N6-(dihydrolipoyl)lysine + NAD+ <=> Enzyme N6-(lipoyl)lysine + NADH + H+ (R07618, EC 1.8.1.4). Catalysed by dihydrolipoyl dehydrogenase: lpdA (NCTC6933_02734).
7) Succinyl-CoA <=> Succinate. ATP + Succinate + CoA <=> ADP + Orthophosphate + Succinyl-CoA (R00405, EC 6.2.1.5). Catalysed by succinyl-CoA synthetase alpha subunit: sucD (NCTC6933_01109); succinyl-CoA synthetase beta subunit: sucC (NCTC6933_01108).
8) Succinate <=> Fumarate. Quinone + Succinate <=> Hydroquinone + Fumarate (R02164, EC 1.3.5.1). Catalysed by succinate dehydrogenase flavoprotein subunit: sdhA (NCTC6933_01104); succinate dehydrogenase iron-sulfur subunit: sdhB (NCTC6933_01105); succinate dehydrogenase membrane anchor subunit: sdhD (NCTC6933_01103); succinate dehydrogenase flavoprotein subunit: frdA_1 (NCTC6933_03418); succinate dehydrogenase iron-sulfur subunit: frdB (NCTC6933_03420); succinate dehydrogenase subunit C: frdC (NCTC6933_03421); succinate dehydrogenase subunit D: frdD (NCTC6933_03422).
9) Fumarate <=> (S)-Malate. (S)-Malate <=> Fumarate + H2O (R01082, EC 4.2.1.2). Catalysed by fumarate hydratase, class I: fumB (NCTC6933_03492); fumarate hydratase, class II: fumC (NCTC6933_01959).
10) (S)-Malate <=> Oxaloacetate. (S)-Malate + NAD+ <=> Oxaloacetate + NADH + H+ (R00342, EC 1.1.1.37). Catalysed by malate dehydrogenase: mdh (NCTC6933_03652). Alternatively: (S)-Malate + Quinone <=> Oxaloacetate + Hydroquinone (R00361, EC 1.1.5.4). Catalysed by malate dehydrogenase (quinone): mqo (NCTC6933_03676).

## De novo purine biosynthesis, PRPP + glutamine => IMP (module M00048, complete in this genome)
1) 5-Phospho-alpha-D-ribose 1-diphosphate + L-Glutamine <=> 5-Phosphoribosylamine. 5-Phosphoribosylamine + Diphosphate + L-Glutamate <=> L-Glutamine + 5-Phospho-alpha-D-ribose 1-diphosphate + H2O (R01072, EC 2.4.2.14). Catalysed by amidophosphoribosyltransferase: purF (NCTC6933_02359).
2) 5-Phosphoribosylamine <=> 5'-Phosphoribosylglycinamide. ATP + 5-Phosphoribosylamine + Glycine <=> ADP + Orthophosphate + 5'-Phosphoribosylglycinamide (R04144, EC 6.3.4.13). Catalysed by phosphoribosylamine---glycine ligase: purD (NCTC6933_00485).
3) 5'-Phosphoribosylglycinamide <=> 5'-Phosphoribosyl-N-formylglycinamide. 10-Formyltetrahydrofolate + 5'-Phosphoribosylglycinamide <=> Tetrahydrofolate + 5'-Phosphoribosyl-N-formylglycinamide (R04325, EC 2.1.2.2). Catalysed by phosphoribosylglycinamide formyltransferase 1: purN (NCTC6933_02127). Alternatively: Formate + ATP + 5'-Phosphoribosylglycinamide <=> ADP + Orthophosphate + 5'-Phosphoribosyl-N-formylglycinamide (R06974, EC 6.3.1.21). Catalysed by phosphoribosylglycinamide formyltransferase 2: purT_2 (NCTC6933_03041).
4) 5'-Phosphoribosyl-N-formylglycinamide <=> 2-(Formamido)-N1-(5'-phosphoribosyl)acetamidine. ATP + 5'-Phosphoribosyl-N-formylglycinamide + L-Glutamine + H2O <=> ADP + Orthophosphate + 2-(Formamido)-N1-(5'-phosphoribosyl)acetamidine + L-Glutamate (R04463, EC 6.3.5.3). Catalysed by phosphoribosylformylglycinamidine synthase: purL (NCTC6933_02543).
5) 2-(Formamido)-N1-(5'-phosphoribosyl)acetamidine <=> Aminoimidazole ribotide. ATP + 2-(Formamido)-N1-(5'-phosphoribosyl)acetamidine <=> ADP + Orthophosphate + Aminoimidazole ribotide (R04208, EC 6.3.3.1). Catalysed by phosphoribosylformylglycinamidine cyclo-ligase: purM (NCTC6933_02126).
6) Aminoimidazole ribotide <=> 5-Carboxyamino-1-(5-phospho-D-ribosyl)imidazole. ATP + Aminoimidazole ribotide + HCO3- <=> ADP + Orthophosphate + 5-Carboxyamino-1-(5-phospho-D-ribosyl)imidazole (R07404, EC 6.3.4.18). Catalysed by 5-(carboxyamino)imidazole ribonucleotide synthase: purK (NCTC6933_02938).
7) 5-Carboxyamino-1-(5-phospho-D-ribosyl)imidazole <=> 1-(5-Phospho-D-ribosyl)-5-amino-4-imidazolecarboxylate (R07405, EC 5.4.99.18). Catalysed by 5-(carboxyamino)imidazole ribonucleotide mutase: purE (NCTC6933_02937).
8) 1-(5-Phospho-D-ribosyl)-5-amino-4-imidazolecarboxylate <=> 1-(5'-Phosphoribosyl)-5-amino-4-(N-succinocarboxamide)-imidazole. ATP + 1-(5-Phospho-D-ribosyl)-5-amino-4-imidazolecarboxylate + L-Aspartate <=> ADP + Orthophosphate + 1-(5'-Phosphoribosyl)-5-amino-4-(N-succinocarboxamide)-imidazole (R04591, EC 6.3.2.6). Catalysed by phosphoribosylaminoimidazole-succinocarboxamide synthase: purC (NCTC6933_02114).
9) 1-(5'-Phosphoribosyl)-5-amino-4-(N-succinocarboxamide)-imidazole <=> 1-(5'-Phosphoribosyl)-5-amino-4-imidazolecarboxamide. 1-(5'-Phosphoribosyl)-5-amino-4-(N-succinocarboxamide)-imidazole <=> Fumarate + 1-(5'-Phosphoribosyl)-5-amino-4-imidazolecarboxamide (R04559, EC 4.3.2.2). Catalysed by adenylosuccinate lyase: purB_1 (NCTC6933_02174), purB_2 (NCTC6933_03459).
10) 1-(5'-Phosphoribosyl)-5-amino-4-imidazolecarboxamide <=> 1-(5'-Phosphoribosyl)-5-formamido-4-imidazolecarboxamide. 10-Formyltetrahydrofolate + 1-(5'-Phosphoribosyl)-5-amino-4-imidazolecarboxamide <=> Tetrahydrofolate + 1-(5'-Phosphoribosyl)-5-formamido-4-imidazolecarboxamide (R04560, EC 2.1.2.3). Catalysed by phosphoribosylaminoimidazolecarboxamide formyltransferase / IMP cyclohydrolase: purH (NCTC6933_00486).
11) 1-(5'-Phosphoribosyl)-5-formamido-4-imidazolecarboxamide <=> IMP. IMP + H2O <=> 1-(5'-Phosphoribosyl)-5-formamido-4-imidazolecarboxamide (R01127, EC 3.5.4.10). Catalysed by phosphoribosylaminoimidazolecarboxamide formyltransferase / IMP cyclohydrolase: purH.

## Pentose phosphate pathway (Pentose phosphate cycle) (module M00004, complete in this genome)
1) beta-D-Glucose 6-phosphate <=> D-Glucono-1,5-lactone 6-phosphate. beta-D-Glucose 6-phosphate + NADP+ <=> D-Glucono-1,5-lactone 6-phosphate + NADPH + H+ (R02736, EC 1.1.1.363, 1.1.1.49). Catalysed by glucose-6-phosphate 1-dehydrogenase: zwf (NCTC6933_01815). Alternatively: beta-D-Glucose 6-phosphate + NAD+ <=> D-Glucono-1,5-lactone 6-phosphate + NADH + H+ (R10907, EC 1.1.1.363). Catalysed by glucose-6-phosphate 1-dehydrogenase: zwf.
2) D-Glucono-1,5-lactone 6-phosphate <=> 6-Phospho-D-gluconate. D-Glucono-1,5-lactone 6-phosphate + H2O <=> 6-Phospho-D-gluconate (R02035, EC 3.1.1.31). Catalysed by 6-phosphogluconolactonase: pgl (NCTC6933_01143).
3) 6-Phospho-D-gluconate <=> D-Ribulose 5-phosphate. 6-Phospho-D-gluconate + NADP+ <=> D-Ribulose 5-phosphate + CO2 + NADPH + H+ (R01528, EC 1.1.1.44). Catalysed by 6-phosphogluconate dehydrogenase: gnd (NCTC6933_01236). Alternatively: 6-Phospho-D-gluconate + NAD+ <=> D-Ribulose 5-phosphate + CO2 + NADH + H+ (R10221, EC 1.1.1.343). Catalysed by 6-phosphogluconate dehydrogenase: gnd.
4) D-Ribulose 5-phosphate <=> D-Xylulose 5-phosphate (R01529, EC 5.1.3.1). Catalysed by ribulose-phosphate 3-epimerase: rpe (NCTC6933_00084).
5) From the product of step 3: D-Ribulose 5-phosphate <=> D-Ribose 5-phosphate. D-Ribose 5-phosphate <=> D-Ribulose 5-phosphate (R01056, EC 5.3.1.6). Catalysed by ribose 5-phosphate isomerase A: rpiA (NCTC6933_02725).
6) D-Ribose 5-phosphate + D-Xylulose 5-phosphate <=> Sedoheptulose 7-phosphate + D-Glyceraldehyde 3-phosphate. Sedoheptulose 7-phosphate + D-Glyceraldehyde 3-phosphate <=> D-Ribose 5-phosphate + D-Xylulose 5-phosphate (R01641, EC 2.2.1.1). Catalysed by transketolase: tktA (NCTC6933_00868).
7) Sedoheptulose 7-phosphate + D-Glyceraldehyde 3-phosphate <=> D-Erythrose 4-phosphate + D-Fructose 6-phosphate (R08575, EC 2.2.1.2). Catalysed by transaldolase: talB (NCTC6933_00732).
